A KEGG organism pathway
Organism: Bifidobacterium animalis subsp. lactis ATCC 27673 (Prokaryotes > Bacteria > Actinomycetota > Bifidobacterium)
Derived from the reference map by orthology, which does not show that the pathway is active here.

Reactions:
* L-Tyrosine <=> 3-(4-Hydroxyphenyl)pyruvate. L-Tyrosine + 2-Oxoglutarate <=> 3-(4-Hydroxyphenyl)pyruvate + L-Glutamate (R00734, EC 2.6.1.1, 2.6.1.9). Catalysed by aspartate aminotransferase: BLAC_01545; histidinol-phosphate aminotransferase: BLAC_06175; aspartate aminotransferase: BLAC_01300.
* Prephenate => 3-(4-Hydroxyphenyl)pyruvate. Prephenate + NAD+ <=> 3-(4-Hydroxyphenyl)pyruvate + CO2 + NADH + H+ (R01728, EC 1.3.1.12). Catalysed by prephenate dehydrogenase: BLAC_05860.

This pathway is Novobiocin biosynthesis - Bifidobacterium animalis subsp. lactis ATCC 27673.
KEGG pathway banl00401
Class: Metabolism > Biosynthesis of other secondary metabolites
